Galactose metabolism in Rhodococcus erythropolis (strain PR4 / NBRC 100887)
Subsystem of Path2Models BMID000000141990, a genome-scale metabolic model of Rhodococcus erythropolis (strain PR4 / NBRC 100887). It holds 15 reactions and 25 genes.
The model assigns no subsystems; reactions are grouped by the KEGG pathway of their KEGG reaction, so a group may be only a fragment of its pathway. Arrows are two-way because the pipeline did not curate directions.

reaction | equation | compartment | EC | gene rule | PMID
alpha-D-Glucose 1-phosphate 1,6-phosphomutase | alpha-D-glucose 6-phosphate(2-) <-> alpha-D-glucose 1-phosphate(2-) | intracellular | 5.4.2.10, 5.4.2.2, 5.4.2.5, 5.4.2.6, 5.4.2.8 | RER_23280 or MetaCyc_GHDE_2095_MONOMER or MetaCyc_GHDE_2352_MONOMER | -
UTP:alpha-D-glucose-1-phosphate uridylyltransferase | H(+) + diphosphate(3-) + UDP-D-glucose(2-) <-> H(+) + UTP (3-) + alpha-D-glucose 1-phosphate(2-) | intracellular | 2.7.7.9 | RER_43890 or MetaCyc_GHDE_1322_MONOMER or MetaCyc_GHDE_4454_MONOMER | -
UDP-glucose:alpha-D-galactose-1-phosphate uridylyltransferase | alpha-D-galactose 1-phosphate(2-) + UDP-D-glucose(2-) <-> alpha-D-glucose 1-phosphate(2-) + UDP-alpha-D-galactose | intracellular | 2.7.7.12 | RER_55400 or MetaCyc_GHDE_5612_MONOMER | -
UDP-glucose 4-epimerase | UDP-D-glucose(2-) <-> UDP-alpha-D-galactose | intracellular | 5.1.3.2 | RER_16360 or RER_28000 or RER_31180 or RER_32860 or MetaCyc_GHDE_2828_MONOMER or MetaCyc_GHDE_3152_MONOMER | -
UTP:alpha-D-galactose-1-phosphate uridylyltransferase | H(+) + diphosphate(3-) + UDP-alpha-D-galactose <-> H(+) + UTP (3-) + alpha-D-galactose 1-phosphate(2-) | intracellular | 2.7.7.10 | RER_55400 | -
ATP:D-galactose 1-phosphotransferase | H(+) + alpha-D-galactose 1-phosphate(2-) + ADP <-> ATP + D-galactopyranose | intracellular | 2.7.1.6 | RER_55410 | -
UTP:D-Tagatose 6-phosphate 1-phosphotransferase | 2 H(+) + D-tagatose 1,6-bisphosphate + UDP <-> UTP (3-) + D-tagatofuranose 6-phosphate(2-) | intracellular | 2.7.1.11 | RER_23890 or RER_33980 | -
ATP:D-tagatose-6-phosphate 1-phosphotransferase | H(+) + D-tagatose 1,6-bisphosphate + ADP <-> ATP + D-tagatofuranose 6-phosphate(2-) | intracellular | 2.7.1.11, 2.7.1.144, 2.7.1.145, 2.7.1.56 | RER_23890 or RER_33980 | -
CTP:D-Tagatose 6-phosphate 1-phosphotransferase | 2 H(+) + D-tagatose 1,6-bisphosphate + CDP <-> CTP(3-) + D-tagatofuranose 6-phosphate(2-) | intracellular | 2.7.1.11 | RER_23890 or RER_33980 | -
ITP:D-Tagatose 6-phosphate 1-phosphotransferase | 2 H(+) + D-tagatose 1,6-bisphosphate + IDP <-> ITP(3-) + D-tagatofuranose 6-phosphate(2-) | intracellular | 2.7.1.11 | RER_23890 or RER_33980 | -
UDP-D-galactopyranose furanomutase | UDP-alpha-D-galactose <-> UDP-alpha-D-galactofuranose | intracellular | 5.4.99.9 | MetaCyc_GHDE_214_MONOMER | -
ATP:alpha-D-glucose 6-phosphotransferase | H(+) + alpha-D-glucose 6-phosphate(2-) + ADP <-> ATP + alpha-D-glucose | intracellular | 2.7.1.1, 2.7.1.2 | RER_09480 or RER_11050 or RER_35810 or RER_28170 | -
alpha-D-Glucose 6-phosphate phosphohydrolase | H2O + alpha-D-glucose 6-phosphate(2-) <-> phosphate + alpha-D-glucose | intracellular | 3.1.3.9 | RER_09480 or RER_11050 or RER_28170 or RER_35810 | -
sucrose glucohydrolase | sucrose + H2O <-> beta-D-fructofuranose + D-glucopyranose | intracellular | 3.2.1.10, 3.2.1.20, 3.2.1.26, 3.2.1.48 | RER_38280 | -
N-acetyl-D-galactosamine 6-phosphate amidohydrolase | H2O + N-acetyl-D-galactosamine 6-phosphate <-> acetate + D-galactosamine 6-phosphate | intracellular | 3.5.1.25 | MetaCyc_GHDE_968_MONOMER or MetaCyc_GHDE_4016_MONOMER | -